Ascorbate and aldarate metabolism - Pseudomonas sp. 31-12
KEGG pathway pssz00053
Organism: Pseudomonas sp. 31-12 (Prokaryotes > Bacteria > other Gammaproteobacteria > Pseudomonas)
Derived from the reference map by orthology, which does not show that the pathway is active here.
Only part of this genome's gene assignments is listed here.
Class: Metabolism > Carbohydrate metabolism

## Reactions
5-Dehydro-4-deoxy-D-glucarate <=> 2,5-Dioxopentanoate. 5-Dehydro-4-deoxy-D-glucarate <=> 2,5-Dioxopentanoate + H2O + CO2 (R02279, EC 4.2.1.41). Catalysed by 5-dehydro-4-deoxyglucarate dehydratase: kdgD (DJ564_05310).
D-Galactarate <=> 5-Dehydro-4-deoxy-D-glucarate. D-Galactarate <=> 5-Dehydro-4-deoxy-D-glucarate + H2O (R05608, EC 4.2.1.42). Catalysed by galactarate dehydratase: garD (DJ564_05325).
